Cardiolipin Biosynthesis CL(18:0/20:3(5Z,8Z,11Z)/20:5(5Z,8Z,11Z,14Z,17Z)/20:5(5Z,8Z,11Z,14Z,17Z)) (SMP0084724, PW085742)

Organism: Caenorhabditis elegans
Category: Metabolic

Summary
Cardiolipin (CL) is an important component of the inner mitochondrial membrane where it constitutes about 20% of the total lipid composition. It is essential for the optimal function of numerous enzymes that are involved in mitochondrial energy metabolism (Wikipedia). Cardiolipin biosynthesis occurs mainly in the mitochondria, but there also exists an alternative synthesis route for CDP-diacylglycerol that takes place in the endoplasmic reticulum. This second route may supplement this pathway. All membrane-localized enzymes are coloured dark green in the image. First, dihydroxyacetone phosphate (or glycerone phosphate) from glycolysis is used by the cytosolic enzyme glycerol-3-phosphate dehydrogenase [NAD(+)] to synthesize sn-glycerol 3-phosphate. Second, the mitochondrial outer membrane enzyme glycerol-3-phosphate acyltransferase esterifies an acyl-group to the sn-1 position of sn-glycerol 3-phosphate to form 1-acyl-sn-glycerol 3-phosphate (lysophosphatidic acid or LPA). Third, the enzyme 1-acyl-sn-glycerol-3-phosphate acyltransferase converts LPA into phosphatidic acid (PA or 1,2-diacyl-sn-glycerol 3-phosphate) by esterifying an acyl-group to the sn-2 position of the glycerol backbone. PA is then transferred to the inner mitochondrial membrane to continue cardiolipin synthesis. Fourth, magnesium-dependent phosphatidate cytidylyltransferase catalyzes the conversion of PA into CDP-diacylglycerol. Fifth, CDP-diacylglycerol--glycerol-3-phosphate 3-phosphatidyltransferase synthesizes phosphatidylglycerophosphate (PGP). Sixth, phosphatidylglycerophosphatase and protein-tyrosine phosphatase dephosphorylates PGP to form phosphatidylglycerol (PG). Last, cardiolipin synthase catalyzes the synthesis of cardiolipin by transferring a phosphatidyl group from a second CDP-diacylglycerol to PG.

Proteins
Probable glycerol-3-phosphate dehydrogenase 2 (gpdh-2, P34517); Probable cardiolipin synthase (CMP-forming) (crls-1, O01916); Uncharacterized protein (F13D11.3, Q19388); CDP-diacylglycerol--glycerol-3-phosphate 3-phosphatidyltransferase (pgs-1, Q9BL79); Phosphatidate cytidylyltransferase (cdgs-1, P53439); Putative 1-acyl-sn-glycerol-3-phosphate acyltransferase acl-1 (acl-1, Q93841); Probable glycerol-3-phosphate acyltransferase, mitochondrial (acl-6, Q22949)

Metabolites
CDP-DG(18:0/20:3(5Z,8Z,11Z)); CDP-DG(20:5(5Z,8Z,11Z,14Z,17Z)/20:5(5Z,8Z,11Z,14Z,17Z)); CL(18:0/20:3(5Z,8Z,11Z)/20:5(5Z,8Z,11Z,14Z,17Z)/20:5(5Z,8Z,11Z,14Z,17Z)); Coenzyme A; Cytidine monophosphate; Cytidine triphosphate; Dihydroxyacetone phosphate; Glycerol 3-phosphate; Hydrogen Ion; LPA(18:0/0:0); Meadoyl-CoA; NAD; NADH; PA(18:0/20:3(5Z,8Z,11Z)); PG(18:0/20:3(5Z,8Z,11Z)); PGP(18:0/20:3(5Z,8Z,11Z)); Phosphate; Pyrophosphate; Stearoyl-CoA; Water

Steps
1. NADH + Dihydroxyacetone phosphate + Hydrogen Ion => NAD + Glycerol 3-phosphate; catalyst: Glycerol-3-phosphate dehydrogenase [NAD(+)], cytoplasmic (gpdh-2)
2. Stearoyl-CoA + Glycerol 3-phosphate => Coenzyme A + LPA(18:0/0:0); catalyst: Probable glycerol-3-phosphate acyltransferase, mitochondrial (acl-6)
3. LPA(18:0/0:0) + Meadoyl-CoA => Coenzyme A + PA(18:0/20:3(5Z,8Z,11Z)); catalyst: Putative 1-acyl-sn-glycerol-3-phosphate acyltransferase acl-1 (acl-1)
4. Transport: PA(18:0/20:3(5Z,8Z,11Z)) [Mitochondrial Outer Membrane] => PA(18:0/20:3(5Z,8Z,11Z)) [Mitochondrial Inner Membrane]
5. Cytidine triphosphate + PA(18:0/20:3(5Z,8Z,11Z)) => Pyrophosphate + CDP-DG(18:0/20:3(5Z,8Z,11Z)); catalyst: Phosphatidate cytidylyltransferase (cdgs-1); EC 2.7.7.41
6. Glycerol 3-phosphate + CDP-DG(18:0/20:3(5Z,8Z,11Z)) => Cytidine monophosphate + PGP(18:0/20:3(5Z,8Z,11Z)); catalyst: CDP-diacylglycerol--glycerol-3-phosphate 3-phosphatidyltransferase (pgs-1); EC 2.7.8.5
7. PGP(18:0/20:3(5Z,8Z,11Z)) + Water => PG(18:0/20:3(5Z,8Z,11Z)) + Phosphate; catalyst: Uncharacterized protein (F13D11.3)
8. PG(18:0/20:3(5Z,8Z,11Z)) + CDP-DG(20:5(5Z,8Z,11Z,14Z,17Z)/20:5(5Z,8Z,11Z,14Z,17Z)) => Cytidine monophosphate + CL(18:0/20:3(5Z,8Z,11Z)/20:5(5Z,8Z,11Z,14Z,17Z)/20:5(5Z,8Z,11Z,14Z,17Z)); catalyst: Probable cardiolipin synthase (CMP-forming) (crls-1)

Linked pathways
Glycolysis via Dihydroxyacetone phosphate